One subsystem of AGORA 1.03 Bacteroides sp. 1_1_30, a genome-scale metabolic model of Bacteroides sp. 1_1_30: 117 reactions and 18 genes.

reaction | equation | compartment | EC | gene rule | PMID
2-methylpropionyl-ACPmalonyl-[acyl-carrier-protein] C-acyltransferase (decarboxylating) | 2-methylpropionyl-ACP,isobutyryl-ACP + proton + Malonyl-[acyl-carrier protein] => 4-methyl-3-oxo-pentanoyl-ACP + acyl carrier protein + carbon dioxide | cytosol | - | (457387.3.peg.1770 and 457387.3.peg.1802) or (457387.3.peg.1770 and 457387.3.peg.621) or (457387.3.peg.1802 and 457387.3.peg.1921) or (457387.3.peg.1802 and 457387.3.peg.1921 and 457387.3.peg.1923 and 457387.3.peg.621) | -
4-methyl-3-oxo-pentanoyl-ACPNADP+ oxidoreductase | 4-methyl-3-oxo-pentanoyl-ACP + proton + Nicotinamide adenine dinucleotide phosphate - reduced <=> 4-methyl-3-hydroxy-pentanoyl-ACP + Nicotinamide adenine dinucleotide phosphate | cytosol | - | (457387.3.peg.1350 and 457387.3.peg.1930) or 457387.3.peg.1920 or 457387.3.peg.313 or 457387.3.peg.4601 | -
4-methyl-3-hydroxy-pentanoyl-ACP hydro-lyase | 4-methyl-3-hydroxy-pentanoyl-ACP => 4-methyl-trans-pent-2-enoyl-ACP + Water | cytosol | - | 457387.3.peg.4871 | -
4-methyl-trans-pent-2-enoyl-ACPNAD+ oxidoreductase (A-specific) | 4-methyl-trans-pent-2-enoyl-ACP + proton + Nicotinamide adenine dinucleotide - reduced => 4-methyl-pentanoyl-ACP + Nicotinamide adenine dinucleotide | cytosol | - | 457387.3.peg.4883 | -
4-methyl-pentanoyl-ACPmalonyl-[acyl-carrier-protein] C-acyltransferase (decarboxylating) | 4-methyl-pentanoyl-ACP + proton + Malonyl-[acyl-carrier protein] => 6-methyl-3-oxo-heptanoyl-ACP + acyl carrier protein + carbon dioxide | cytosol | - | (457387.3.peg.1770 and 457387.3.peg.1802) or (457387.3.peg.1770 and 457387.3.peg.621) or (457387.3.peg.1802 and 457387.3.peg.1921) or (457387.3.peg.1802 and 457387.3.peg.1921 and 457387.3.peg.1923 and 457387.3.peg.621) | -
6-methyl-3-oxo-heptanoyl-ACPNADP+ oxidoreductase | 6-methyl-3-oxo-heptanoyl-ACP + proton + Nicotinamide adenine dinucleotide phosphate - reduced <=> 6-methyl-3-hydroxy-heptanoyl-ACP + Nicotinamide adenine dinucleotide phosphate | cytosol | - | (457387.3.peg.1350 and 457387.3.peg.1930) or 457387.3.peg.1920 or 457387.3.peg.313 or 457387.3.peg.4601 | -
6-methyl-3-hydroxy-heptanoyl-ACP hydro-lyase | 6-methyl-3-hydroxy-heptanoyl-ACP => 6-methyl-trans-hept-2-enoyl-ACP + Water | cytosol | - | 457387.3.peg.4871 | -
6-methyl-trans-hept-2-enoyl-ACPNAD+ oxidoreductase (A-specific) | 6-methyl-trans-hept-2-enoyl-ACP + proton + Nicotinamide adenine dinucleotide - reduced => 6-methyl-heptanoyl-ACP + Nicotinamide adenine dinucleotide | cytosol | - | 457387.3.peg.4883 | -
6-methyl-heptanoyl-ACPmalonyl-[acyl-carrier-protein] C-acyltransferase (decarboxylating) | 6-methyl-heptanoyl-ACP + proton + Malonyl-[acyl-carrier protein] => 8-methyl-3-oxo-nonanoyl-ACP + acyl carrier protein + carbon dioxide | cytosol | - | (457387.3.peg.1770 and 457387.3.peg.1802) or (457387.3.peg.1770 and 457387.3.peg.621) or (457387.3.peg.1802 and 457387.3.peg.1921) or (457387.3.peg.1802 and 457387.3.peg.1921 and 457387.3.peg.1923 and 457387.3.peg.621) | -
8-methyl-3-oxo-nonanoyl-ACPNADP+ oxidoreductase | 8-methyl-3-oxo-nonanoyl-ACP + proton + Nicotinamide adenine dinucleotide phosphate - reduced <=> 8-methyl-3-hydroxy-nonanoyl-ACP + Nicotinamide adenine dinucleotide phosphate | cytosol | - | (457387.3.peg.1350 and 457387.3.peg.1930) or 457387.3.peg.1920 or 457387.3.peg.313 or 457387.3.peg.4601 | -
8-methyl-3-hydroxy-nonanoyl-ACP hydro-lyase | 8-methyl-3-hydroxy-nonanoyl-ACP => 8-methyl-trans-non-2-enoyl-ACP + Water | cytosol | - | 457387.3.peg.4871 | -
8-methyl-trans-non-2-enoyl-ACPNAD+ oxidoreductase (A-specific) | 8-methyl-trans-non-2-enoyl-ACP + proton + Nicotinamide adenine dinucleotide - reduced => 8-methyl-nonanoyl-ACP + Nicotinamide adenine dinucleotide | cytosol | - | 457387.3.peg.4883 | -
8-methyl-nonanoyl-ACPmalonyl-[acyl-carrier-protein] C-acyltransferase (decarboxylating) | 8-methyl-nonanoyl-ACP + proton + Malonyl-[acyl-carrier protein] => 10-methyl-3-oxo-undecanoyl-ACP + acyl carrier protein + carbon dioxide | cytosol | - | (457387.3.peg.1770 and 457387.3.peg.1802) or (457387.3.peg.1770 and 457387.3.peg.621) or (457387.3.peg.1802 and 457387.3.peg.1921) or (457387.3.peg.1802 and 457387.3.peg.1921 and 457387.3.peg.1923 and 457387.3.peg.621) | -
10-methyl-3-oxo-undecanoyl-ACPNADP+ oxidoreductase | 10-methyl-3-oxo-undecanoyl-ACP + proton + Nicotinamide adenine dinucleotide phosphate - reduced <=> 10-methyl-3-hydroxy-undecanoyl-ACP + Nicotinamide adenine dinucleotide phosphate | cytosol | - | (457387.3.peg.1350 and 457387.3.peg.1930) or 457387.3.peg.1920 or 457387.3.peg.313 or 457387.3.peg.4601 | -
10-methyl-3-hydroxy-undecanoyl-ACP hydro-lyase | 10-methyl-3-hydroxy-undecanoyl-ACP => 10-methyl-trans-undec-2-enoyl-ACP + Water | cytosol | - | 457387.3.peg.4871 | -
10-methyl-trans-undec-2-enoyl-ACPNAD+ oxidoreductase (A-specific) | 10-methyl-trans-undec-2-enoyl-ACP + proton + Nicotinamide adenine dinucleotide - reduced => 10-methyl-undecanoyl-ACP + Nicotinamide adenine dinucleotide | cytosol | - | 457387.3.peg.4883 | -
10-methyl-undecanoyl-ACPmalonyl-[acyl-carrier-protein] C-acyltransferase (decarboxylating) | 10-methyl-undecanoyl-ACP + proton + Malonyl-[acyl-carrier protein] => 12-methyl-3-oxo-tridecanoyl-ACP + acyl carrier protein + carbon dioxide | cytosol | - | (457387.3.peg.1770 and 457387.3.peg.1802) or (457387.3.peg.1770 and 457387.3.peg.621) or (457387.3.peg.1802 and 457387.3.peg.1921) or (457387.3.peg.1802 and 457387.3.peg.1921 and 457387.3.peg.1923 and 457387.3.peg.621) | -
12-methyl-3-oxo-tridecanoyl-ACPNADP+ oxidoreductase | 12-methyl-3-oxo-tridecanoyl-ACP + proton + Nicotinamide adenine dinucleotide phosphate - reduced <=> 12-methyl-3-hydroxy-tridecanoyl-ACP + Nicotinamide adenine dinucleotide phosphate | cytosol | - | (457387.3.peg.1350 and 457387.3.peg.1930) or 457387.3.peg.1920 or 457387.3.peg.313 or 457387.3.peg.4601 | -
12-methyl-3-hydroxy-tridecanoyl-ACP hydro-lyase | 12-methyl-3-hydroxy-tridecanoyl-ACP => 12-methyl-trans-tridec-2-enoyl-ACP + Water | cytosol | - | 457387.3.peg.4871 | -
12-methyl-trans-tridec-2-enoyl-ACPNAD+ oxidoreductase (A-specific) | 12-methyl-trans-tridec-2-enoyl-ACP + proton + Nicotinamide adenine dinucleotide - reduced => 12-methyl-tridecanoyl-ACP + Nicotinamide adenine dinucleotide | cytosol | - | 457387.3.peg.4883 | -
12-methyl-tridecanoyl-ACPmalonyl-[acyl-carrier-protein] C-acyltransferase (decarboxylating) | 12-methyl-tridecanoyl-ACP + proton + Malonyl-[acyl-carrier protein] => 14-methyl-3-oxo-pentadecanoyl-ACP + acyl carrier protein + carbon dioxide | cytosol | - | (457387.3.peg.1770 and 457387.3.peg.1802) or (457387.3.peg.1770 and 457387.3.peg.621) or (457387.3.peg.1802 and 457387.3.peg.1921) or (457387.3.peg.1802 and 457387.3.peg.1921 and 457387.3.peg.1923 and 457387.3.peg.621) | -
14-methyl-3-oxo-pentadecanoyl-ACPNADP+ oxidoreductase | 14-methyl-3-oxo-pentadecanoyl-ACP + proton + Nicotinamide adenine dinucleotide phosphate - reduced <=> 14-methyl-3-hydroxy-pentadecanoyl-ACP + Nicotinamide adenine dinucleotide phosphate | cytosol | - | (457387.3.peg.1350 and 457387.3.peg.1930) or 457387.3.peg.1920 or 457387.3.peg.313 or 457387.3.peg.4601 | -
14-methyl-3-hydroxy-pentadecanoyl-ACP hydro-lyase | 14-methyl-3-hydroxy-pentadecanoyl-ACP => 14-methyl-trans-pentadec-2-enoyl-ACP + Water | cytosol | - | 457387.3.peg.4871 | -
14-methyl-trans-pentadec-2-enoyl-ACPNAD+ oxidoreductase (A-specific) | 14-methyl-trans-pentadec-2-enoyl-ACP + proton + Nicotinamide adenine dinucleotide - reduced => 14-methyl-pentadecanoyl-ACP + Nicotinamide adenine dinucleotide | cytosol | - | 457387.3.peg.4883 | -
acyl-[acyl-carrier-protein] synthetase  (n-C12:0) | acyl carrier protein + ATP + laurate => AMP + Dodecanoyl-ACP (n-C12:0ACP) + Diphosphate | cytosol | 6.2.1. | - | -
3-oxoacyl-[acyl-carrier-protein] synthase (n-C14:0) | Dodecanoyl-ACP (n-C12:0ACP) + proton + Malonyl-[acyl-carrier protein] => 3-Oxotetradecanoyl-[acyl-carrier protein] + acyl carrier protein + carbon dioxide | cytosol | 2.3.1.86 | (457387.3.peg.1770 and 457387.3.peg.1802) or (457387.3.peg.1770 and 457387.3.peg.621) or (457387.3.peg.1802 and 457387.3.peg.1921) or (457387.3.peg.1802 and 457387.3.peg.1921 and 457387.3.peg.1923 and 457387.3.peg.1929 and 457387.3.peg.621) | -
3-oxoacyl-[acyl-carrier-protein] reductase (n-C14:0) | 3-Oxotetradecanoyl-[acyl-carrier protein] + proton + Nicotinamide adenine dinucleotide phosphate - reduced <=> (R)-3-Hydroxytetradecanoyl-[acyl-carrier protein] + Nicotinamide adenine dinucleotide phosphate | cytosol | 1.1.1.100, 2.3.1.-, 2.3.1.85 | (457387.3.peg.1350 and 457387.3.peg.1930) or 457387.3.peg.1920 or 457387.3.peg.313 or 457387.3.peg.4601 | -
3-hydroxyacyl-[acyl-carrier-protein] dehydratase (n-C14:0) | (R)-3-Hydroxytetradecanoyl-[acyl-carrier protein] => Water + trans-Tetradec-2-enoyl-[acyl-carrier protein] | cytosol | 2.3.1.-, 2.3.1.85, 2.3.1.86 | 457387.3.peg.4871 | -
enoyl-[acyl-carrier-protein] reductase (NADH) (n-C14:0) | proton + Nicotinamide adenine dinucleotide - reduced + trans-Tetradec-2-enoyl-[acyl-carrier protein] => Myristoyl-ACP (n-C14:0ACP) + Nicotinamide adenine dinucleotide | cytosol | 2.3.1.- | 457387.3.peg.4883 | -
3-oxoacyl-[acyl-carrier-protein] synthase (n-C16:0) | proton + Malonyl-[acyl-carrier protein] + Myristoyl-ACP (n-C14:0ACP) => 3-Oxohexadecanoyl-[acyl-carrier protein] + acyl carrier protein + carbon dioxide | cytosol | 2.3.1.86 | (457387.3.peg.1770 and 457387.3.peg.1802) or (457387.3.peg.1770 and 457387.3.peg.621) or (457387.3.peg.1802 and 457387.3.peg.1921) or (457387.3.peg.1802 and 457387.3.peg.1921 and 457387.3.peg.1923 and 457387.3.peg.1929 and 457387.3.peg.621) | -
3-oxoacyl-[acyl-carrier-protein] reductase (n-C16:0) | 3-Oxohexadecanoyl-[acyl-carrier protein] + proton + Nicotinamide adenine dinucleotide phosphate - reduced <=> R-3-hydroxypalmitoyl-[acyl-carrier protein] + Nicotinamide adenine dinucleotide phosphate | cytosol | 1.1.1.100, 2.3.1.-, 2.3.1.85 | (457387.3.peg.1350 and 457387.3.peg.1930) or 457387.3.peg.1920 or 457387.3.peg.313 or 457387.3.peg.4601 | -
3-hydroxyacyl-[acyl-carrier-protein] dehydratase (n-C16:0) | R-3-hydroxypalmitoyl-[acyl-carrier protein] => Water + trans-Hexadec-2-enoyl-[acyl-carrier protein] | cytosol | 2.3.1.-, 2.3.1.85, 2.3.1.86 | 457387.3.peg.4871 | -
enoyl-[acyl-carrier-protein] reductase (NADH) (n-C16:0) | proton + Nicotinamide adenine dinucleotide - reduced + trans-Hexadec-2-enoyl-[acyl-carrier protein] => Nicotinamide adenine dinucleotide + Palmitoyl-ACP (n-C16:0ACP) | cytosol | 1.3.1.9 | 457387.3.peg.4883 | -
3-oxoacyl-[acyl-carrier-protein] synthase (n-C18:0) | proton + Malonyl-[acyl-carrier protein] + Palmitoyl-ACP (n-C16:0ACP) => 3-Oxooctadecanoyl-[acyl-carrier protein] + acyl carrier protein + carbon dioxide | cytosol | 2.3.1.41 | (457387.3.peg.1770 and 457387.3.peg.1802) or (457387.3.peg.1770 and 457387.3.peg.621) or (457387.3.peg.1802 and 457387.3.peg.1921) or (457387.3.peg.1802 and 457387.3.peg.1921 and 457387.3.peg.1923 and 457387.3.peg.621) | -
3-oxoacyl-[acyl-carrier-protein] reductase (n-C18:0) | 3-Oxooctadecanoyl-[acyl-carrier protein] + proton + Nicotinamide adenine dinucleotide phosphate - reduced <=> (R)-3-Hydroxyoctadecanoyl-[acyl-carrier protein] + Nicotinamide adenine dinucleotide phosphate | cytosol | 1.1.1.100 | (457387.3.peg.1350 and 457387.3.peg.1930) or 457387.3.peg.1920 or 457387.3.peg.313 or 457387.3.peg.4601 | -
3-hydroxyacyl-[acyl-carrier-protein] dehydratase (n-C18:0) | (R)-3-Hydroxyoctadecanoyl-[acyl-carrier protein] => Water + trans-octadec-2-enoyl-[acyl-carrier protein] | cytosol | 2.3.1.-, 4.2.1.-, 4.2.1.61 | 457387.3.peg.4871 | -
enoyl-[acyl-carrier-protein] reductase (NADH) (n-C18:0) | proton + Nicotinamide adenine dinucleotide - reduced + trans-octadec-2-enoyl-[acyl-carrier protein] => Nicotinamide adenine dinucleotide + Octadecanoyl-ACP (n-C18:0ACP) | cytosol | 1.3.1.9 | 457387.3.peg.4883 | -
3-hydroxy-palmetoyl-ACP synthesis | 2 proton + Malonyl-[acyl-carrier protein] + Myristoyl-ACP (n-C14:0ACP) + Nicotinamide adenine dinucleotide phosphate - reduced => R-3-hydroxypalmitoyl-[acyl-carrier protein] + acyl carrier protein + carbon dioxide + Nicotinamide adenine dinucleotide phosphate | cytosol | - | - | -
3-methylbutanoyl-ACPmalonyl-[acyl-carrier-protein] C-acyltransferase (decarboxylating) | 3-methylbutanoyl-ACP,isovaleryl-ACP + proton + Malonyl-[acyl-carrier protein] => 5-methyl-3-oxo-hexanoyl-ACP + acyl carrier protein + carbon dioxide | cytosol | - | (457387.3.peg.1770 and 457387.3.peg.1802) or (457387.3.peg.1770 and 457387.3.peg.621) or (457387.3.peg.1802 and 457387.3.peg.1921) or (457387.3.peg.1802 and 457387.3.peg.1921 and 457387.3.peg.1923 and 457387.3.peg.621) | -
5-methyl-3-oxo-hexanoyl-ACPNADP+ oxidoreductase | 5-methyl-3-oxo-hexanoyl-ACP + proton + Nicotinamide adenine dinucleotide phosphate - reduced <=> 5-methyl-3-hydroxy-hexanoyl-ACP + Nicotinamide adenine dinucleotide phosphate | cytosol | - | (457387.3.peg.1350 and 457387.3.peg.1930) or 457387.3.peg.1920 or 457387.3.peg.313 or 457387.3.peg.4601 | -
5-methyl-3-hydroxy-hexanoyl-ACP hydro-lyase | 5-methyl-3-hydroxy-hexanoyl-ACP => 5-methyl-trans-hex-2-enoyl-ACP + Water | cytosol | - | 457387.3.peg.4871 | -
5-methyl-trans-hex-2-enoyl-ACPNAD+ oxidoreductase (A-specific) | 5-methyl-trans-hex-2-enoyl-ACP + proton + Nicotinamide adenine dinucleotide - reduced => 5-methyl-hexanoyl-ACP + Nicotinamide adenine dinucleotide | cytosol | - | 457387.3.peg.4883 | -
5-methyl-hexanoyl-ACPmalonyl-[acyl-carrier-protein] C-acyltransferase (decarboxylating) | 5-methyl-hexanoyl-ACP + proton + Malonyl-[acyl-carrier protein] => 7-methyl-3-oxo-octanoyl-ACP + acyl carrier protein + carbon dioxide | cytosol | - | (457387.3.peg.1770 and 457387.3.peg.1802) or (457387.3.peg.1770 and 457387.3.peg.621) or (457387.3.peg.1802 and 457387.3.peg.1921) or (457387.3.peg.1802 and 457387.3.peg.1921 and 457387.3.peg.1923 and 457387.3.peg.621) | -
7-methyl-3-oxo-octanoyl-ACPNADP+ oxidoreductase | 7-methyl-3-oxo-octanoyl-ACP + proton + Nicotinamide adenine dinucleotide phosphate - reduced <=> 7-methyl-3-hydroxy-octanoyl-ACP + Nicotinamide adenine dinucleotide phosphate | cytosol | - | (457387.3.peg.1350 and 457387.3.peg.1930) or 457387.3.peg.1920 or 457387.3.peg.313 or 457387.3.peg.4601 | -
7-methyl-3-hydroxy-octanoyl-ACP hydro-lyase | 7-methyl-3-hydroxy-octanoyl-ACP => 7-methyl-trans-oct-2-enoyl-ACP + Water | cytosol | - | 457387.3.peg.4871 | -
7-methyl-trans-oct-2-enoyl-ACPNAD+ oxidoreductase (A-specific) | 7-methyl-trans-oct-2-enoyl-ACP + proton + Nicotinamide adenine dinucleotide - reduced => 7-methyl-octanoyl-ACP + Nicotinamide adenine dinucleotide | cytosol | - | 457387.3.peg.4883 | -
7-methyl-octanoyl-ACPmalonyl-[acyl-carrier-protein] C-acyltransferase (decarboxylating) | 7-methyl-octanoyl-ACP + proton + Malonyl-[acyl-carrier protein] => 9-methyl-3-oxo-decanoyl-ACP + acyl carrier protein + carbon dioxide | cytosol | - | (457387.3.peg.1770 and 457387.3.peg.1802) or (457387.3.peg.1770 and 457387.3.peg.621) or (457387.3.peg.1802 and 457387.3.peg.1921) or (457387.3.peg.1802 and 457387.3.peg.1921 and 457387.3.peg.1923 and 457387.3.peg.621) | -
9-methyl-3-oxo-decanoyl-ACPNADP+ oxidoreductase | 9-methyl-3-oxo-decanoyl-ACP + proton + Nicotinamide adenine dinucleotide phosphate - reduced <=> 9-methyl-3-hydroxy-decanoyl-ACP + Nicotinamide adenine dinucleotide phosphate | cytosol | - | (457387.3.peg.1350 and 457387.3.peg.1930) or 457387.3.peg.1920 or 457387.3.peg.313 or 457387.3.peg.4601 | -
9-methyl-3-hydroxy-decanoyl-ACP hydro-lyase | 9-methyl-3-hydroxy-decanoyl-ACP => 9-methyl-trans-dec-2-enoyl-ACP + Water | cytosol | - | 457387.3.peg.4871 | -
9-methyl-trans-dec-2-enoyl-ACPNAD+ oxidoreductase (A-specific) | 9-methyl-trans-dec-2-enoyl-ACP + proton + Nicotinamide adenine dinucleotide - reduced => 9-methyl-decanoyl-ACP + Nicotinamide adenine dinucleotide | cytosol | - | 457387.3.peg.4883 | -
9-methyl-decanoyl-ACPmalonyl-[acyl-carrier-protein] C-acyltransferase (decarboxylating) | 9-methyl-decanoyl-ACP + proton + Malonyl-[acyl-carrier protein] => 11-methyl-3-oxo-dodecanoyl-ACP + acyl carrier protein + carbon dioxide | cytosol | - | (457387.3.peg.1770 and 457387.3.peg.1802) or (457387.3.peg.1770 and 457387.3.peg.621) or (457387.3.peg.1802 and 457387.3.peg.1921) or (457387.3.peg.1802 and 457387.3.peg.1921 and 457387.3.peg.1923 and 457387.3.peg.621) | -
11-methyl-3-oxo-dodecanoyl-ACPNADP+ oxidoreductase | 11-methyl-3-oxo-dodecanoyl-ACP + proton + Nicotinamide adenine dinucleotide phosphate - reduced <=> 11-methyl-3-hydroxy-dodecanoyl-ACP + Nicotinamide adenine dinucleotide phosphate | cytosol | - | (457387.3.peg.1350 and 457387.3.peg.1930) or 457387.3.peg.1920 or 457387.3.peg.313 or 457387.3.peg.4601 | -
11-methyl-3-hydroxy-dodecanoyl-ACP hydro-lyase | 11-methyl-3-hydroxy-dodecanoyl-ACP => 11-methyl-trans-dodec-2-enoyl-ACP + Water | cytosol | - | 457387.3.peg.4871 | -
11-methyl-trans-dodec-2-enoyl-ACPNAD+ oxidoreductase (A-specific) | 11-methyl-trans-dodec-2-enoyl-ACP + proton + Nicotinamide adenine dinucleotide - reduced => 11-methyl-dodecanoyl-ACP + Nicotinamide adenine dinucleotide | cytosol | - | 457387.3.peg.4883 | -
11-methyl-dodecanoyl-ACPmalonyl-[acyl-carrier-protein] C-acyltransferase (decarboxylating) | 11-methyl-dodecanoyl-ACP + proton + Malonyl-[acyl-carrier protein] => 13-methyl-3-oxo-tetra-decanoyl-ACP + acyl carrier protein + carbon dioxide | cytosol | - | (457387.3.peg.1770 and 457387.3.peg.1802) or (457387.3.peg.1770 and 457387.3.peg.621) or (457387.3.peg.1802 and 457387.3.peg.1921) or (457387.3.peg.1802 and 457387.3.peg.1921 and 457387.3.peg.1923 and 457387.3.peg.621) | -
13-methyl-3-oxo-tetra-decanoyl-ACPNADP+ oxidoreductase | 13-methyl-3-oxo-tetra-decanoyl-ACP + proton + Nicotinamide adenine dinucleotide phosphate - reduced <=> 13-methyl-3-hydroxy-tetra-decanoyl-ACP + Nicotinamide adenine dinucleotide phosphate | cytosol | - | (457387.3.peg.1350 and 457387.3.peg.1930) or 457387.3.peg.1920 or 457387.3.peg.313 or 457387.3.peg.4601 | -
13-methyl-3-hydroxy-tetra-decanoyl-ACP hydro-lyase | 13-methyl-3-hydroxy-tetra-decanoyl-ACP => 13-methyl-trans-tetra-dec-2-enoyl-ACP + Water | cytosol | - | 457387.3.peg.4871 | -
13-methyl-trans-tetra-dec-2-enoyl-ACPNAD+ oxidoreductase (A-specific) | 13-methyl-trans-tetra-dec-2-enoyl-ACP + proton + Nicotinamide adenine dinucleotide - reduced => 13-methyl-tetra-decanoyl-ACP + Nicotinamide adenine dinucleotide | cytosol | - | 457387.3.peg.4883 | -
13-methyl-tetra-decanoyl-ACPmalonyl-[acyl-carrier-protein] C-acyltransferase (decarboxylating) | 13-methyl-tetra-decanoyl-ACP + proton + Malonyl-[acyl-carrier protein] => 15-methyl-3-oxo-hexa-decanoyl-ACP + acyl carrier protein + carbon dioxide | cytosol | - | (457387.3.peg.1770 and 457387.3.peg.1802) or (457387.3.peg.1770 and 457387.3.peg.621) or (457387.3.peg.1802 and 457387.3.peg.1921) or (457387.3.peg.1802 and 457387.3.peg.1921 and 457387.3.peg.1923 and 457387.3.peg.621) | -
15-methyl-3-oxo-hexa-decanoyl-ACPNADP+ oxidoreductase | 15-methyl-3-oxo-hexa-decanoyl-ACP + proton + Nicotinamide adenine dinucleotide phosphate - reduced <=> 15-methyl-3-hydroxy-hexa-decanoyl-ACP + Nicotinamide adenine dinucleotide phosphate | cytosol | - | (457387.3.peg.1350 and 457387.3.peg.1930) or 457387.3.peg.1920 or 457387.3.peg.313 or 457387.3.peg.4601 | -
15-methyl-3-hydroxy-hexa-decanoyl-ACP hydro-lyase | 15-methyl-3-hydroxy-hexa-decanoyl-ACP => 15-methyl-trans-hexa-dec-2-enoyl-ACP + Water | cytosol | - | 457387.3.peg.4871 | -
15-methyl-trans-hexa-dec-2-enoyl-ACPNAD+ oxidoreductase (A-specific) | 15-methyl-trans-hexa-dec-2-enoyl-ACP + proton + Nicotinamide adenine dinucleotide - reduced => 15-methyl-hexa-decanoyl-ACP + Nicotinamide adenine dinucleotide | cytosol | - | 457387.3.peg.4883 | -
4-methyl-3-oxo-hexanoyl-ACPmalonyl-[acyl-carrier-protein] C-acyltransferase (decarboxylating) | 2-methylbutanoyl-ACP,2-methylbutyryl-ACP + proton + Malonyl-[acyl-carrier protein] => 4-methyl-3-oxo-hexanoyl-ACP + acyl carrier protein + carbon dioxide | cytosol | - | (457387.3.peg.1770 and 457387.3.peg.1802) or (457387.3.peg.1770 and 457387.3.peg.621) or (457387.3.peg.1802 and 457387.3.peg.1921) or (457387.3.peg.1802 and 457387.3.peg.1921 and 457387.3.peg.1923 and 457387.3.peg.621) | -
4-methyl-3-oxo-hexanoyl-ACPNADP+ oxidoreductase | 4-methyl-3-oxo-hexanoyl-ACP + proton + Nicotinamide adenine dinucleotide phosphate - reduced <=> 4-methyl-3-hydroxy-hexanoyl-ACP + Nicotinamide adenine dinucleotide phosphate | cytosol | - | (457387.3.peg.1350 and 457387.3.peg.1930) or 457387.3.peg.1920 or 457387.3.peg.313 or 457387.3.peg.4601 | -
4-methyl-3-hydroxy-hexanoyl-ACP hydro-lyase | 4-methyl-3-hydroxy-hexanoyl-ACP => 4-methyl-trans-hex-2-enoyl-ACP + Water | cytosol | - | 457387.3.peg.4871 | -
4-methyl-trans-hex-2-enoyl-ACPNAD+ oxidoreductase (A-specific) | 4-methyl-trans-hex-2-enoyl-ACP + proton + Nicotinamide adenine dinucleotide - reduced => 4-methyl-hexanoyl-ACP + Nicotinamide adenine dinucleotide | cytosol | - | 457387.3.peg.4883 | -
4-methyl-hexanoyl-ACPmalonyl-[acyl-carrier-protein] C-acyltransferase (decarboxylating) | 4-methyl-hexanoyl-ACP + proton + Malonyl-[acyl-carrier protein] => 6-methyl-3-oxo-octanoyl-ACP + acyl carrier protein + carbon dioxide | cytosol | - | (457387.3.peg.1770 and 457387.3.peg.1802) or (457387.3.peg.1770 and 457387.3.peg.621) or (457387.3.peg.1802 and 457387.3.peg.1921) or (457387.3.peg.1802 and 457387.3.peg.1921 and 457387.3.peg.1923 and 457387.3.peg.621) | -
6-methyl-3-oxo-octanoyl-ACPNADP+ oxidoreductase | 6-methyl-3-oxo-octanoyl-ACP + proton + Nicotinamide adenine dinucleotide phosphate - reduced <=> 6-methyl-3-hydroxy-octanoyl-ACP + Nicotinamide adenine dinucleotide phosphate | cytosol | - | (457387.3.peg.1350 and 457387.3.peg.1930) or 457387.3.peg.1920 or 457387.3.peg.313 or 457387.3.peg.4601 | -
6-methyl-3-hydroxy-octanoyl-ACP hydro-lyase | 6-methyl-3-hydroxy-octanoyl-ACP => 6-methyl-trans-oct-2-enoyl-ACP + Water | cytosol | - | 457387.3.peg.4871 | -
6-methyl-trans-oct-2-enoyl-ACPNAD+ oxidoreductase (A-specific) | 6-methyl-trans-oct-2-enoyl-ACP + proton + Nicotinamide adenine dinucleotide - reduced => 6-methyl-octanoyl-ACP + Nicotinamide adenine dinucleotide | cytosol | - | 457387.3.peg.4883 | -
6-methyl-octanoyl-ACPmalonyl-[acyl-carrier-protein] C-acyltransferase (decarboxylating) | 6-methyl-octanoyl-ACP + proton + Malonyl-[acyl-carrier protein] => 8-methyl-3-oxo-decanoyl-ACP + acyl carrier protein + carbon dioxide | cytosol | - | (457387.3.peg.1770 and 457387.3.peg.1802) or (457387.3.peg.1770 and 457387.3.peg.621) or (457387.3.peg.1802 and 457387.3.peg.1921) or (457387.3.peg.1802 and 457387.3.peg.1921 and 457387.3.peg.1923 and 457387.3.peg.621) | -
8-methyl-3-oxo-decanoyl-ACPNADP+ oxidoreductase | 8-methyl-3-oxo-decanoyl-ACP + proton + Nicotinamide adenine dinucleotide phosphate - reduced <=> 8-methyl-3-hydroxy-decanoyl-ACP + Nicotinamide adenine dinucleotide phosphate | cytosol | - | (457387.3.peg.1350 and 457387.3.peg.1930) or 457387.3.peg.1920 or 457387.3.peg.313 or 457387.3.peg.4601 | -
8-methyl-3-hydroxy-decanoyl-ACP hydro-lyase | 8-methyl-3-hydroxy-decanoyl-ACP => 8-methyl-trans-dec-2-enoyl-ACP + Water | cytosol | - | 457387.3.peg.4871 | -
8-methyl-trans-dec-2-enoyl-ACPNAD+ oxidoreductase (A-specific) | 8-methyl-trans-dec-2-enoyl-ACP + proton + Nicotinamide adenine dinucleotide - reduced => 8-methyl-decanoyl-ACP + Nicotinamide adenine dinucleotide | cytosol | - | 457387.3.peg.4883 | -
8-methyl-decanoyl-ACPmalonyl-[acyl-carrier-protein] C-acyltransferase (decarboxylating) | 8-methyl-decanoyl-ACP + proton + Malonyl-[acyl-carrier protein] => 10-methyl-3-oxo-dodecanoyl-ACP + acyl carrier protein + carbon dioxide | cytosol | - | (457387.3.peg.1770 and 457387.3.peg.1802) or (457387.3.peg.1770 and 457387.3.peg.621) or (457387.3.peg.1802 and 457387.3.peg.1921) or (457387.3.peg.1802 and 457387.3.peg.1921 and 457387.3.peg.1923 and 457387.3.peg.621) | -
10-methyl-3-oxo-dodecanoyl-ACPNADP+ oxidoreductase | 10-methyl-3-oxo-dodecanoyl-ACP + proton + Nicotinamide adenine dinucleotide phosphate - reduced <=> 10-methyl-3-hydroxy-dodecanoyl-ACP + Nicotinamide adenine dinucleotide phosphate | cytosol | - | (457387.3.peg.1350 and 457387.3.peg.1930) or 457387.3.peg.1920 or 457387.3.peg.313 or 457387.3.peg.4601 | -
10-methyl-3-hydroxy-dodecanoyl-ACP hydro-lyase | 10-methyl-3-hydroxy-dodecanoyl-ACP => 10-methyl-trans-dodec-2-enoyl-ACP + Water | cytosol | - | 457387.3.peg.4871 | -
10-methyl-trans-dodec-2-enoyl-ACPNAD+ oxidoreductase (A-specific) | 10-methyl-trans-dodec-2-enoyl-ACP + proton + Nicotinamide adenine dinucleotide - reduced => 10-methyl-dodecanoyl-ACP + Nicotinamide adenine dinucleotide | cytosol | - | 457387.3.peg.4883 | -
10-methyl-dodecanoyl-ACPmalonyl-[acyl-carrier-protein] C-acyltransferase (decarboxylating) | 10-methyl-dodecanoyl-ACP + proton + Malonyl-[acyl-carrier protein] => 12-methyl-3-oxo-tetra-decanoyl-ACP + acyl carrier protein + carbon dioxide | cytosol | - | (457387.3.peg.1770 and 457387.3.peg.1802) or (457387.3.peg.1770 and 457387.3.peg.621) or (457387.3.peg.1802 and 457387.3.peg.1921) or (457387.3.peg.1802 and 457387.3.peg.1921 and 457387.3.peg.1923 and 457387.3.peg.621) | -
12-methyl-3-oxo-tetra-decanoyl-ACPNADP+ oxidoreductase | 12-methyl-3-oxo-tetra-decanoyl-ACP + proton + Nicotinamide adenine dinucleotide phosphate - reduced <=> 12-methyl-3-hydroxy-tetra-decanoyl-ACP + Nicotinamide adenine dinucleotide phosphate | cytosol | - | (457387.3.peg.1350 and 457387.3.peg.1930) or 457387.3.peg.1920 or 457387.3.peg.313 or 457387.3.peg.4601 | -
12-methyl-3-hydroxy-tetra-decanoyl-ACP hydro-lyase | 12-methyl-3-hydroxy-tetra-decanoyl-ACP => 12-methyl-trans-tetra-dec-2-enoyl-ACP + Water | cytosol | - | 457387.3.peg.4871 | -
12-methyl-trans-tetra-dec-2-enoyl-ACPNAD+ oxidoreductase (A-specific) | 12-methyl-trans-tetra-dec-2-enoyl-ACP + proton + Nicotinamide adenine dinucleotide - reduced => 12-methyl-tetra-decanoyl-ACP + Nicotinamide adenine dinucleotide | cytosol | - | 457387.3.peg.4883 | -
12-methyl-tetra-decanoyl-ACPmalonyl-[acyl-carrier-protein] C-acyltransferase (decarboxylating) | 12-methyl-tetra-decanoyl-ACP + proton + Malonyl-[acyl-carrier protein] => 14-methyl-3-oxo-hexa-decanoyl-ACP + acyl carrier protein + carbon dioxide | cytosol | - | (457387.3.peg.1770 and 457387.3.peg.1802) or (457387.3.peg.1770 and 457387.3.peg.621) or (457387.3.peg.1802 and 457387.3.peg.1921) or (457387.3.peg.1802 and 457387.3.peg.1921 and 457387.3.peg.1923 and 457387.3.peg.621) | -
14-methyl-3-oxo-hexa-decanoyl-ACPNADP+ oxidoreductase | 14-methyl-3-oxo-hexa-decanoyl-ACP + proton + Nicotinamide adenine dinucleotide phosphate - reduced <=> 14-methyl-3-hydroxy-hexa-decanoyl-ACP + Nicotinamide adenine dinucleotide phosphate | cytosol | - | (457387.3.peg.1350 and 457387.3.peg.1930) or 457387.3.peg.1920 or 457387.3.peg.313 or 457387.3.peg.4601 | -
14-methyl-3-hydroxy-hexa-decanoyl-ACP hydro-lyase | 14-methyl-3-hydroxy-hexa-decanoyl-ACP => 14-methyl-trans-hexa-dec-2-enoyl-ACP + Water | cytosol | - | 457387.3.peg.4871 | -
14-methyl-trans-hexa-dec-2-enoyl-ACPNAD+ oxidoreductase (A-specific) | 14-methyl-trans-hexa-dec-2-enoyl-ACP + proton + Nicotinamide adenine dinucleotide - reduced => 14-methyl-hexa-decanoyl-ACP + Nicotinamide adenine dinucleotide | cytosol | - | 457387.3.peg.4883 | -
fatty-acid--CoA ligase (tetradecanoate) | ATP + Coenzyme A + tetradecanoate (n-C14:0) <=> AMP + Diphosphate + Tetradecanoyl-CoA (n-C14:0CoA) | cytosol | - | (457387.3.peg.10 and 457387.3.peg.1090 and 457387.3.peg.3743) or (457387.3.peg.2426 and 457387.3.peg.2605) | -
fatty-acid--CoA ligase (hexadecanoate) | ATP + Coenzyme A + Hexadecanoate (n-C16:0) <=> AMP + Palmitoyl-CoA (n-C16:0CoA) + Diphosphate | cytosol | 6.2.1.3 | (457387.3.peg.10 and 457387.3.peg.1090 and 457387.3.peg.3743) or (457387.3.peg.2426 and 457387.3.peg.2605) | -
Fatty-Acid- Coenzyme A Ligase (Hexadecenoate) | ATP + Coenzyme A + Hexadecenoate (n-C16:1) <=> AMP + Hexadecenoyl-CoA (n-C16:1CoA) + Diphosphate | cytosol | - | (457387.3.peg.10 and 457387.3.peg.1090 and 457387.3.peg.3743) or (457387.3.peg.2426 and 457387.3.peg.2605) | -
fatty-acid--CoA ligase (octadecanoate) | ATP + Coenzyme A + octadecanoate (n-C18:0) <=> AMP + Diphosphate + Stearoyl-CoA (n-C18:0CoA) | cytosol | 6.2.1.3 | (457387.3.peg.10 and 457387.3.peg.1090 and 457387.3.peg.3743) or (457387.3.peg.2426 and 457387.3.peg.2605) | -
fatty-acid--CoA ligase (octadecenoate) | ATP + Coenzyme A + octadecenoate (n-C18:1) <=> AMP + Octadecenoyl-CoA (n-C18:1CoA) + Diphosphate | cytosol | - | (457387.3.peg.10 and 457387.3.peg.1090 and 457387.3.peg.3743) or (457387.3.peg.2426 and 457387.3.peg.2605) | -
fatty-acid--CoA ligase (ANTEISO15) | ATP + Coenzyme A + Fatty acid (Anteiso-C15:0) <=> fa4coa,Anteiso-C15:0 CoA Anteisopentadecanoyl-CoA + AMP + Diphosphate | cytosol | - | (457387.3.peg.10 and 457387.3.peg.1090 and 457387.3.peg.3743) or (457387.3.peg.2426 and 457387.3.peg.2605) | -
fatty-acid--CoA ligase (ANTEISO17) | ATP + Coenzyme A + Fatty acid (Anteiso-C17:0) <=> fa12coa,Anteiso-C17:0 CoA Anteisoheptadecanoyl-CoA + AMP + Diphosphate | cytosol | - | (457387.3.peg.10 and 457387.3.peg.1090 and 457387.3.peg.3743) or (457387.3.peg.2426 and 457387.3.peg.2605) | -
fatty-acid--CoA ligase (ISO14) | ATP + Coenzyme A + Fatty acid (Iso-C14:0) <=> AMP + fa1coa,Iso-C14:0 CoA Isotetradecanoyl-CoA + Diphosphate | cytosol | - | (457387.3.peg.10 and 457387.3.peg.1090 and 457387.3.peg.3743) or (457387.3.peg.2426 and 457387.3.peg.2605) | -
fatty-acid--CoA ligase (ISO15) | ATP + Coenzyme A + Fatty acid (Iso-C15:0) <=> AMP + fa3coa,Iso-C15:0 CoA Isopentadecanoyl-CoA + Diphosphate | cytosol | - | (457387.3.peg.10 and 457387.3.peg.1090 and 457387.3.peg.3743) or (457387.3.peg.2426 and 457387.3.peg.2605) | -
fatty-acid--CoA ligase (ISO16) | ATP + Coenzyme A + Fatty acid (iso-C16:0) <=> AMP + fa6coa,Iso-C16:0 CoA Isohexadecanoyl-CoA + Diphosphate | cytosol | - | (457387.3.peg.10 and 457387.3.peg.1090 and 457387.3.peg.3743) or (457387.3.peg.2426 and 457387.3.peg.2605) | -
fatty-acid--CoA ligase (ISO17) | ATP + Coenzyme A + Fatty acid (Iso-C17:0) <=> AMP + fa11coa, Iso-C17:0 CoA Isoheptadecanoyl-CoA + Diphosphate | cytosol | - | (457387.3.peg.10 and 457387.3.peg.1090 and 457387.3.peg.3743) or (457387.3.peg.2426 and 457387.3.peg.2605) | -
beta-ketoacyl-ACP synthase | Acetyl-ACP + proton + Malonyl-[acyl-carrier protein] => acyl carrier protein + Acetoacetyl-ACP + carbon dioxide | cytosol | 2.3.1.-, 2.3.1.179, 2.3.1.180 | (457387.3.peg.1770 and 457387.3.peg.1802) or (457387.3.peg.1770 and 457387.3.peg.621) or (457387.3.peg.1802 and 457387.3.peg.1921) or (457387.3.peg.1802 and 457387.3.peg.1921 and 457387.3.peg.1923 and 457387.3.peg.1929 and 457387.3.peg.621) | -
3-oxoacyl-[acyl-carrier-protein] reductase (n-C4:0) | Acetoacetyl-ACP + proton + Nicotinamide adenine dinucleotide phosphate - reduced <=> (3R)-3-Hydroxyacyl-[acyl-carrier protein] + Nicotinamide adenine dinucleotide phosphate | cytosol | 1.1.1.100 | (457387.3.peg.1350 and 457387.3.peg.1930) or 457387.3.peg.1920 or 457387.3.peg.313 or 457387.3.peg.4601 | -
3-hydroxyacyl-[acyl-carrier-protein] dehydratase (n-C4:0) | (3R)-3-Hydroxyacyl-[acyl-carrier protein] => But-2-enoyl-[acyl-carrier protein] + Water | cytosol | 4.2.1.58 | 457387.3.peg.4871 | -
enoyl-[acyl-carrier-protein] reductase (NADH) (n-C4:0) | But-2-enoyl-[acyl-carrier protein] + proton + Nicotinamide adenine dinucleotide - reduced => Butyryl-ACP (n-C4:0ACP) + Nicotinamide adenine dinucleotide | cytosol | 2.3.1.- | 457387.3.peg.4883 | -
3-oxoacyl-[acyl-carrier-protein] synthase (n-C6:0) | Butyryl-ACP (n-C4:0ACP) + proton + Malonyl-[acyl-carrier protein] => 3-Oxohexanoyl-[acyl-carrier protein] + acyl carrier protein + carbon dioxide | cytosol | 2.3.1.86 | (457387.3.peg.1770 and 457387.3.peg.1802) or (457387.3.peg.1770 and 457387.3.peg.621) or (457387.3.peg.1802 and 457387.3.peg.1921) or (457387.3.peg.1802 and 457387.3.peg.1921 and 457387.3.peg.1923 and 457387.3.peg.1929 and 457387.3.peg.621) | -
3-oxoacyl-[acyl-carrier-protein] reductase (n-C6:0) | 3-Oxohexanoyl-[acyl-carrier protein] + proton + Nicotinamide adenine dinucleotide phosphate - reduced <=> (R)-3-Hydroxyhexanoyl-[acyl-carrier protein] + Nicotinamide adenine dinucleotide phosphate | cytosol | 1.1.1.100, 2.3.1.-, 2.3.1.85 | (457387.3.peg.1350 and 457387.3.peg.1930) or 457387.3.peg.1920 or 457387.3.peg.313 or 457387.3.peg.4601 | -
3-hydroxyacyl-[acyl-carrier-protein] dehydratase (n-C6:0) | (R)-3-Hydroxyhexanoyl-[acyl-carrier protein] => Water + trans-Hex-2-enoyl-[acyl-carrier protein] | cytosol | 2.3.1.-, 2.3.1.85, 2.3.1.86 | 457387.3.peg.4871 | -
enoyl-[acyl-carrier-protein] reductase (NADH) (n-C6:0) | proton + Nicotinamide adenine dinucleotide - reduced + trans-Hex-2-enoyl-[acyl-carrier protein] => Hexanoyl-ACP (n-C6:0ACP) + Nicotinamide adenine dinucleotide | cytosol | 2.3.1.- | 457387.3.peg.4883 | -
3-oxoacyl-[acyl-carrier-protein] synthase (n-C8:0) | proton + Hexanoyl-ACP (n-C6:0ACP) + Malonyl-[acyl-carrier protein] => 3-Oxooctanoyl-[acyl-carrier protein] + acyl carrier protein + carbon dioxide | cytosol | 2.3.1.86 | (457387.3.peg.1770 and 457387.3.peg.1802) or (457387.3.peg.1770 and 457387.3.peg.621) or (457387.3.peg.1802 and 457387.3.peg.1921) or (457387.3.peg.1802 and 457387.3.peg.1921 and 457387.3.peg.1923 and 457387.3.peg.1929 and 457387.3.peg.621) | -
3-oxoacyl-[acyl-carrier-protein] reductase (n-C8:0) | 3-Oxooctanoyl-[acyl-carrier protein] + proton + Nicotinamide adenine dinucleotide phosphate - reduced <=> (R)-3-Hydroxyoctanoyl-[acyl-carrier protein] + Nicotinamide adenine dinucleotide phosphate | cytosol | 1.1.1.100, 2.3.1.-, 2.3.1.85 | (457387.3.peg.1350 and 457387.3.peg.1930) or 457387.3.peg.1920 or 457387.3.peg.313 or 457387.3.peg.4601 | -
3-hydroxyacyl-[acyl-carrier-protein] dehydratase (n-C8:0) | (R)-3-Hydroxyoctanoyl-[acyl-carrier protein] => Water + trans-Oct-2-enoyl-[acyl-carrier protein] | cytosol | 2.3.1.-, 2.3.1.85, 2.3.1.86 | 457387.3.peg.4871 | -
enoyl-[acyl-carrier-protein] reductase (NADH) (n-C8:0) | proton + Nicotinamide adenine dinucleotide - reduced + trans-Oct-2-enoyl-[acyl-carrier protein] => Nicotinamide adenine dinucleotide + Octanoyl-ACP (n-C8:0ACP) | cytosol | 2.3.1.- | 457387.3.peg.4883 | -
3-oxoacyl-[acyl-carrier-protein] synthase (n-C10:0) | proton + Malonyl-[acyl-carrier protein] + Octanoyl-ACP (n-C8:0ACP) => 3-Oxodecanoyl-[acyl-carrier protein] + acyl carrier protein + carbon dioxide | cytosol | 2.3.1.86 | (457387.3.peg.1770 and 457387.3.peg.1802) or (457387.3.peg.1770 and 457387.3.peg.621) or (457387.3.peg.1802 and 457387.3.peg.1921) or (457387.3.peg.1802 and 457387.3.peg.1921 and 457387.3.peg.1923 and 457387.3.peg.1929 and 457387.3.peg.621) | -
3-oxoacyl-[acyl-carrier-protein] reductase (n-C10:0) | 3-Oxodecanoyl-[acyl-carrier protein] + proton + Nicotinamide adenine dinucleotide phosphate - reduced <=> (R)-3-Hydroxydecanoyl-[acyl-carrier protein] + Nicotinamide adenine dinucleotide phosphate | cytosol | 1.1.1.100, 2.3.1.-, 2.3.1.85 | (457387.3.peg.1350 and 457387.3.peg.1930) or 457387.3.peg.1920 or 457387.3.peg.313 or 457387.3.peg.4601 | -
3-hydroxyacyl-[acyl-carrier-protein] dehydratase (n-C10:0) | (R)-3-Hydroxydecanoyl-[acyl-carrier protein] => Water + trans-Dec-2-enoyl-[acyl-carrier protein] | cytosol | 2.3.1.-, 2.3.1.85, 2.3.1.86 | 457387.3.peg.4871 | -
enoyl-[acyl-carrier-protein] reductase (NADH) (n-C10:0) | proton + Nicotinamide adenine dinucleotide - reduced + trans-Dec-2-enoyl-[acyl-carrier protein] => Decanoyl-ACP (n-C10:0ACP) + Nicotinamide adenine dinucleotide | cytosol | 2.3.1.- | 457387.3.peg.4883 | -
3-oxoacyl-[acyl-carrier-protein] synthase (n-C12:0) | Decanoyl-ACP (n-C10:0ACP) + proton + Malonyl-[acyl-carrier protein] => 3-Oxododecanoyl-[acyl-carrier protein] + acyl carrier protein + carbon dioxide | cytosol | 2.3.1.86 | (457387.3.peg.1770 and 457387.3.peg.1802) or (457387.3.peg.1770 and 457387.3.peg.621) or (457387.3.peg.1802 and 457387.3.peg.1921) or (457387.3.peg.1802 and 457387.3.peg.1921 and 457387.3.peg.1923 and 457387.3.peg.1929 and 457387.3.peg.621) | -
3-oxoacyl-[acyl-carrier-protein] reductase (n-C12:0) | 3-Oxododecanoyl-[acyl-carrier protein] + proton + Nicotinamide adenine dinucleotide phosphate - reduced <=> (R)-3-Hydroxydodecanoyl-[acyl-carrier protein] + Nicotinamide adenine dinucleotide phosphate | cytosol | 1.1.1.100, 2.3.1.-, 2.3.1.85 | (457387.3.peg.1350 and 457387.3.peg.1930) or 457387.3.peg.1920 or 457387.3.peg.313 or 457387.3.peg.4601 | -
3-hydroxyacyl-[acyl-carrier-protein] dehydratase (n-C12:0) | (R)-3-Hydroxydodecanoyl-[acyl-carrier protein] => Water + trans-Dodec-2-enoyl-[acyl-carrier protein] | cytosol | 2.3.1.-, 2.3.1.85, 2.3.1.86 | 457387.3.peg.4871 | -
enoyl-[acyl-carrier-protein] reductase (NADH) (n-C12:0) | proton + Nicotinamide adenine dinucleotide - reduced + trans-Dodec-2-enoyl-[acyl-carrier protein] => Dodecanoyl-ACP (n-C12:0ACP) + Nicotinamide adenine dinucleotide | cytosol | 2.3.1.- | 457387.3.peg.4883 | -

Genes: 457387.3.peg.4871, 457387.3.peg.1350, 457387.3.peg.1930, 457387.3.peg.1920, 457387.3.peg.313, 457387.3.peg.4601, 457387.3.peg.1770, 457387.3.peg.1802, 457387.3.peg.621, 457387.3.peg.1921, 457387.3.peg.1923, 457387.3.peg.1929, 457387.3.peg.4883, 457387.3.peg.10, 457387.3.peg.1090, 457387.3.peg.3743, 457387.3.peg.2426, 457387.3.peg.2605

Subsystem: Fatty acid synthesis